One subsystem of AGORA2 Escherichia coli KTE160, a genome-scale metabolic model of Escherichia coli KTE160, version 2.01: 4 reactions and 11 genes.

1. geranyl-diphosphate diphosphate-lyase [(3R)-linalool-forming]
   Geranyl diphosphate + H2O <=> (3R)-Linalool + Diphosphate  (cytosol)
   Genes: WKE_RS17985 or WP_001295939.1

2. geranial:NAD+ oxidoreductase
   H2O + NAD+ + trans-Citral <=> Geranic acid + 2 H+ + NADH  (cytosol)
   Genes: WP_000799949.1 or WP_001289179.1 or WKE_RS05790

3. 3-hydroxy-5-methylhex-4-enoyl-CoA:NAD+ oxidoreductase
   3-Hydroxy-5-methylhex-4-enoyl-CoA + NAD+ <=> 5-Methyl-3-oxo-4-hexenoyl-CoA + H+ + NADH  (cytosol)
   Genes: WKE_RS03385 or WKE_RS11095

4. 3-hydroxy-3-(4-methylpent-3-en-1-yl)glutaryl-CoA acetate-lyase
   3-Hydroxy-3-(4-methylpent-3-en-1-yl)glutaryl-CoA <=> 7-Methyl-3-oxo-6-octenoyl-CoA + Acetate  (cytosol)
   Genes: WP_000224714.1 or WP_001149834.1 or WKE_RS06850 or WKE_RS00470

Subsystem: Geraniol degradation